Biosynthesis of nucleotide sugars - Halorussus vallis
KEGG pathway haxy01250
Organism: Halorussus vallis (Prokaryotes > Archaea > Methanobacteriota > Halorussus)
Projected from a reference pathway through KEGG orthologs, so not all of it need apply to this organism.
Class: Pathway map

[UDP-GlcNAc biosynthesis, prokaryotes, Fru-6P => UDP-GlcNAc (module M00909, complete in this genome)]
1. D-Fructose 6-phosphate => D-Glucosamine 6-phosphate. L-Glutamine + D-Fructose 6-phosphate <=> L-Glutamate + D-Glucosamine 6-phosphate (R00768, EC 2.6.1.16). Catalysed by glutamine---fructose-6-phosphate transaminase (isomerizing): glmS (NGM07_04385), glmS (NGM07_08620), glmS (NGM07_23225).
2. D-Glucosamine 6-phosphate => alpha-D-Glucosamine 1-phosphate. alpha-D-Glucosamine 1-phosphate <=> D-Glucosamine 6-phosphate (R02060, EC 5.4.2.10). Catalysed by phosphoglucosamine mutase: glmM (NGM07_04255), glmM (NGM07_23255).
3. alpha-D-Glucosamine 1-phosphate => N-Acetyl-alpha-D-glucosamine 1-phosphate. Acetyl-CoA + alpha-D-Glucosamine 1-phosphate <=> CoA + N-Acetyl-alpha-D-glucosamine 1-phosphate (R05332, EC 2.3.1.157). Catalysed by UDP-N-acetylglucosamine diphosphorylase / glucose-1-phosphate thymidylyltransferase / UDP-N-acetylgalactosamine diphosphorylase / glucosamine-1-phosphate N-acetyltransferase / galactosamine-1-phosphate N-acetyltransferase: NGM07_04380, NGM07_23245.
4. N-Acetyl-alpha-D-glucosamine 1-phosphate => UDP-N-acetyl-alpha-D-glucosamine. UTP + N-Acetyl-alpha-D-glucosamine 1-phosphate <=> Diphosphate + UDP-N-acetyl-alpha-D-glucosamine (R00416, EC 2.7.7.23). Catalysed by UDP-N-acetylglucosamine diphosphorylase / glucose-1-phosphate thymidylyltransferase / UDP-N-acetylgalactosamine diphosphorylase / glucosamine-1-phosphate N-acetyltransferase / galactosamine-1-phosphate N-acetyltransferase: NGM07_04380, NGM07_23245.

[UDP-ManNAcA biosynthesis, UDP-GlcNAc => UDP-ManNAcA (module M01014, complete in this genome)]
1. UDP-N-acetyl-alpha-D-glucosamine <=> UDP-N-acetyl-D-mannosamine (R00420, EC 5.1.3.14). Catalysed by UDP-N-acetylglucosamine 2-epimerase (non-hydrolysing): wecB (NGM07_04290).
2. UDP-N-acetyl-D-mannosamine => UDP-N-acetyl-D-mannosaminouronate. UDP-N-acetyl-D-mannosamine + 2 NAD+ + H2O <=> UDP-N-acetyl-D-mannosaminouronate + 2 NADH + 2 H+ (R03317, EC 1.1.1.336). Catalysed by UDP-N-acetyl-D-mannosaminuronic acid dehydrogenase: NGM07_04280.

[dTDP-L-Rha biosynthesis, Glc-1P => dTDP-L-Rha (module M00793, partly present)]
1. D-Glucose 1-phosphate => dTDP-glucose. dTTP + D-Glucose 1-phosphate <=> Diphosphate + dTDP-glucose (R02328, EC 2.7.7.24). Catalysed by glucose-1-phosphate thymidylyltransferase: NGM07_08615, NGM07_08640, NGM07_17675; UDP-N-acetylglucosamine diphosphorylase / glucose-1-phosphate thymidylyltransferase / UDP-N-acetylgalactosamine diphosphorylase / glucosamine-1-phosphate N-acetyltransferase / galactosamine-1-phosphate N-acetyltransferase: NGM07_04380, NGM07_23245.
2. dTDP-glucose => dTDP-4-oxo-6-deoxy-D-glucose. Reaction R06513. No gene is listed for this step.
3. dTDP-4-oxo-6-deoxy-D-glucose <=> dTDP-4-dehydro-beta-L-rhamnose (R06514, EC 5.1.3.13). Catalysed by dTDP-4-dehydrorhamnose 3,5-epimerase: NGM07_08635.
4. dTDP-4-dehydro-beta-L-rhamnose => dTDP-L-rhamnose. dTDP-L-rhamnose + NADP+ <=> dTDP-4-dehydro-beta-L-rhamnose + NADPH + H+ (R02777, EC 1.1.1.133). Catalysed by dTDP-4-dehydrorhamnose reductase: rfbD (NGM07_08625).

[UDP-GalNAc biosynthesis, Fru-6P => UDP-GalNAc (module M01002, partly present)]
1. D-Fructose 6-phosphate => D-Glucosamine 6-phosphate. Reaction R00768 (glmS), as in step 1 of module M00909.
2. D-Glucosamine 6-phosphate <=> D-Galactosamine 6-phosphate. Reaction R12220. No gene is listed for this step.
3. D-Galactosamine 6-phosphate => alpha-D-Galactosamine 1-phosphate. Reaction R12221. No gene is listed for this step.
4. alpha-D-Galactosamine 1-phosphate => N-Acetyl-alpha-D-galactosamine 1-phosphate. Acetyl-CoA + alpha-D-Galactosamine 1-phosphate <=> CoA + N-Acetyl-alpha-D-galactosamine 1-phosphate (R12242, EC 2.3.1.276). Catalysed by UDP-N-acetylglucosamine diphosphorylase / glucose-1-phosphate thymidylyltransferase / UDP-N-acetylgalactosamine diphosphorylase / glucosamine-1-phosphate N-acetyltransferase / galactosamine-1-phosphate N-acetyltransferase: NGM07_04380, NGM07_23245.
5. N-Acetyl-alpha-D-galactosamine 1-phosphate => UDP-N-acetyl-D-galactosamine. UTP + N-Acetyl-alpha-D-galactosamine 1-phosphate <=> Diphosphate + UDP-N-acetyl-D-galactosamine (R10183, EC 2.7.7.83). Catalysed by UDP-N-acetylglucosamine diphosphorylase / glucose-1-phosphate thymidylyltransferase / UDP-N-acetylgalactosamine diphosphorylase / glucosamine-1-phosphate N-acetyltransferase / galactosamine-1-phosphate N-acetyltransferase: NGM07_04380, NGM07_23245.

[UDP-Glc biosynthesis, Glc => UDP-Glc (module M00549, partly present)]
1. alpha-D-Glucose => alpha-D-Glucose 6-phosphate. ATP + alpha-D-Glucose <=> ADP + alpha-D-Glucose 6-phosphate (R01786, EC 2.7.1.2). Catalysed by glucokinase: NGM07_15225.
2. alpha-D-Glucose 6-phosphate => D-Glucose 1-phosphate. D-Glucose 1-phosphate <=> alpha-D-Glucose 6-phosphate (R00959, EC 5.4.2.2). Catalysed by phosphomannomutase / phosphoglucomutase: glmM (NGM07_13135).
3. D-Glucose 1-phosphate => UDP-glucose. Reaction R00289. No gene is listed for this step.

[UDP-GalNAcA biosynthesis, UDP-GlcNAc => UDP-GalNAcA (module M01036, partly present)]
1. UDP-N-acetyl-alpha-D-glucosamine => UDP-N-acetyl-2-amino-2-deoxy-D-glucuronate. UDP-N-acetyl-alpha-D-glucosamine + 2 NAD+ + H2O <=> UDP-N-acetyl-2-amino-2-deoxy-D-glucuronate + 2 NADH + 2 H+ (R00421, EC 1.1.1.136). Catalysed by UDP-N-acetyl-D-glucosamine/UDP-N-acetyl-D-galactosamine dehydrogenase: NGM07_23215.
2. UDP-N-acetyl-2-amino-2-deoxy-D-glucuronate <=> UDP-N-acetyl-D-galactosaminuronic acid. Reaction R08706. No gene is listed for this step.
3. From the substrate of step 1: UDP-N-acetyl-alpha-D-glucosamine <=> UDP-N-acetyl-D-galactosamine. Reaction R00418. No gene is listed for this step.
4. UDP-N-acetyl-D-galactosamine => UDP-N-acetyl-D-galactosaminuronic acid. UDP-N-acetyl-D-galactosamine + 2 NAD+ + H2O <=> UDP-N-acetyl-D-galactosaminuronic acid + 2 NADH + 2 H+ (R06894, EC 1.1.1.-). Catalysed by UDP-N-acetyl-D-glucosamine/UDP-N-acetyl-D-galactosamine dehydrogenase: NGM07_23215.

[GDP-Man biosynthesis, Man => GDP-Man (module M01015, partly present)]
1. D-Mannose => D-Mannose 6-phosphate. Reaction R01326. No gene is listed for this step.
2. D-Mannose 6-phosphate <=> D-Mannose 1-phosphate (R01818, EC 5.4.2.8). Catalysed by phosphomannomutase / phosphoglucomutase: glmM.
3. D-Mannose 1-phosphate => GDP-mannose. GTP + D-Mannose 1-phosphate <=> Diphosphate + GDP-mannose (R00885, EC 2.7.7.13). Catalysed by mannose-1-phosphate guanylyltransferase: NGM07_12740.

[Further reactions]
* 1,6-Anhydro-N-acetyl-beta-muramate => N-Acetylmuramic acid 6-phosphate. ATP + 1,6-Anhydro-N-acetyl-beta-muramate + H2O <=> ADP + N-Acetylmuramic acid 6-phosphate (R12755, EC 2.7.1.170). Catalysed by anhydro-N-acetylmuramic acid kinase: NGM07_23510.
* UDP-glucose <=> UDP-alpha-D-galactose (R00291, EC 5.1.3.2). Catalysed by UDP-glucose 4-epimerase: NGM07_02930, NGM07_04335, NGM07_19075, NGM07_21425.
* alpha-D-Glucose 6-phosphate <=> D-Fructose 6-phosphate (R13199, EC 5.3.1.9). Catalysed by glucose-6-phosphate isomerase: NGM07_08425.
* D-Fructose => D-Fructose 6-phosphate. ATP + D-Fructose <=> ADP + D-Fructose 6-phosphate (R00760, EC 2.7.1.4). Catalysed by fructokinase: NGM07_02190.

[Modules complete in this genome]
* UDP-GlcNAc biosynthesis, prokaryotes, Fru-6P => UDP-GlcNAc (M00909)
* UDP-ManNAcA biosynthesis, UDP-GlcNAc => UDP-ManNAcA (M01014)
